Pathway: Biotin metabolism - Afipia carboxidovorans OM5 (Goettingen)
KEGG pathway ocg00780
Organism: Afipia carboxidovorans OM5 (Goettingen) (Prokaryotes > Bacteria > Alphaproteobacteria > Afipia)
Derived from the reference map by orthology, which does not show that the pathway is active here.
Class: Metabolism > Metabolism of cofactors and vitamins

Biotin (vitamin H or vitamin B7) is the essential cofactor of biotin-dependent carboxylases, such as pyruvate carboxylase and acetyl-CoA carboxylase. Mammals cannot synthesize biotin, while in bacteria, fungi, and plants it is synthesized from pimelate thioester through different pathways. In E. coli and many organisms, pimelate thioester is derived from malonyl-ACP. The pathway starts with the methylation to malonyl-ACP methyl ester, followed by the fatty acid chain elongation cycle to form pimeloyl-ACP methyl ester, which is then demethylated to form pimeloyl-ACP. Pimeloyl-ACP is converted to biotin through the final four steps in the biotin bicyclic ring assembly, which are conserved among biotin-producing organisms. In B. subtilis, biotin is derived from pimeloyl-ACP formed by oxidative cleavage of long-chain acyl-ACPs. Some bacteria synthesize biotin from pimeloyl-CoA derived from pimelate. Biotin is covalently attached to biotin-dependent carboxylase by biotin protein ligase, also known as holocarboxylase synthase in mammals, to form an active holocarboxylase. After degradation of the biotinylated carboxylase into biocytin, it is further degraded by biotinidase to release free biotin, which is recycled in holocarboxylase synthesis. Biotin is catabolized by beta-oxidation of the valeric acid side chain or oxidation of sulfur in the heterocyclic ring.

Biotin biosynthesis, pimeloyl-ACP/CoA => biotin (module M00123, complete in this genome)
(1) Pimeloyl-[acyl-carrier protein] => 8-Amino-7-oxononanoate. Pimeloyl-[acyl-carrier protein] + L-Alanine <=> 8-Amino-7-oxononanoate + Acyl-carrier protein + CO2 (R10124, EC 2.3.1.47). Catalysed by 8-amino-7-oxononanoate synthase: bioF (OCA5_c13440).
(2) New starting compound: Pimeloyl-CoA => 8-Amino-7-oxononanoate. Pimeloyl-CoA + L-Alanine <=> 8-Amino-7-oxononanoate + CoA + CO2 (R03210, EC 2.3.1.47). Catalysed by 8-amino-7-oxononanoate synthase: bioF.
(3) 8-Amino-7-oxononanoate => 7,8-Diaminononanoate. S-Adenosyl-L-methionine + 8-Amino-7-oxononanoate <=> S-Adenosyl-4-methylthio-2-oxobutanoate + 7,8-Diaminononanoate (R03231, EC 2.6.1.62). Catalysed by adenosylmethionine---8-amino-7-oxononanoate aminotransferase: bioA (OCA5_c13420).
(4) 7,8-Diaminononanoate => Dethiobiotin. ATP + 7,8-Diaminononanoate + CO2 <=> ADP + Orthophosphate + Dethiobiotin (R03182, EC 6.3.3.3). Catalysed by dethiobiotin synthetase: bioD (OCA5_c13430).
(5) Dethiobiotin => Biotin. Dethiobiotin + Sulfur donor + 2 S-Adenosyl-L-methionine + 2 e- + 2 H+ <=> Biotin + 2 L-Methionine + 2 5'-Deoxyadenosine (R01078, EC 2.8.1.6). Catalysed by biotin synthase: bioB (OCA5_c32430).

Pimeloyl-ACP biosynthesis, BioC-BioH pathway, malonyl-ACP => pimeloyl-ACP (module M00572, partly present)
(1) Malonyl-[acyl-carrier protein] => Malonyl-[acp] methyl ester. Reaction R09543. No gene is listed for this step.
(2) Malonyl-[acp] methyl ester => 3-Ketoglutaryl-[acp] methyl ester. Malonyl-[acp] methyl ester + Malonyl-[acyl-carrier protein] <=> 3-Ketoglutaryl-[acp] methyl ester + CO2 + Acyl-carrier protein (R10115, EC 2.3.1.179, 2.3.1.41). Catalysed by 3-oxoacyl-[acyl-carrier-protein] synthase I: fabB (OCA5_c00360); 3-oxoacyl-[acyl-carrier-protein] synthase II: fabF1 (OCA5_c15560), OCA5_c15570, fabF2 (OCA5_c15700), fabF3 (OCA5_c16770).
(3) 3-Ketoglutaryl-[acp] methyl ester => 3-Hydroxyglutaryl-[acp] methyl ester. 3-Ketoglutaryl-[acp] methyl ester + NADPH + H+ <=> 3-Hydroxyglutaryl-[acp] methyl ester + NADP+ (R10116, EC 1.1.1.100). Catalysed by 3-oxoacyl-[acyl-carrier protein] reductase: OCA5_c10020, fabG (OCA5_c16750).
(4) 3-Hydroxyglutaryl-[acp] methyl ester => Enoylglutaryl-[acp] methyl ester. 3-Hydroxyglutaryl-[acp] methyl ester <=> Enoylglutaryl-[acp] methyl ester + H2O (R10117, EC 4.2.1.59). Catalysed by 3-hydroxyacyl-[acyl-carrier-protein] dehydratase: fabA (OCA5_c15580), fabZ (OCA5_c20580).
(5) Enoylglutaryl-[acp] methyl ester => Glutaryl-[acp] methyl ester. Enoylglutaryl-[acp] methyl ester + NADPH + H+ <=> Glutaryl-[acp] methyl ester + NADP+ (R10118, EC 1.3.1.10). Catalysed by enoyl-[acyl-carrier protein] reductase I: fabI1 (OCA5_c00350), fabI2 (OCA5_c11800), fabI3 (OCA5_c30840).
(6) Glutaryl-[acp] methyl ester => 3-Ketopimeloyl-[acp] methyl ester. Glutaryl-[acp] methyl ester + Malonyl-[acyl-carrier protein] <=> 3-Ketopimeloyl-[acp] methyl ester + CO2 + Acyl-carrier protein (R10119, EC 2.3.1.179, 2.3.1.41). Catalysed by 3-oxoacyl-[acyl-carrier-protein] synthase I: fabB; 3-oxoacyl-[acyl-carrier-protein] synthase II: fabF1, OCA5_c15570, fabF2, fabF3.
(7) 3-Ketopimeloyl-[acp] methyl ester => 3-Hydroxypimeloyl-[acp] methyl ester. 3-Ketopimeloyl-[acp] methyl ester + NADPH + H+ <=> 3-Hydroxypimeloyl-[acp] methyl ester + NADP+ (R10120, EC 1.1.1.100). Catalysed by 3-oxoacyl-[acyl-carrier protein] reductase: OCA5_c10020, fabG.
(8) 3-Hydroxypimeloyl-[acp] methyl ester => Enoylpimeloyl-[acp] methyl ester. 3-Hydroxypimeloyl-[acp] methyl ester <=> Enoylpimeloyl-[acp] methyl ester + H2O (R10121, EC 4.2.1.59). Catalysed by 3-hydroxyacyl-[acyl-carrier-protein] dehydratase: fabA, fabZ.
(9) Enoylpimeloyl-[acp] methyl ester => Pimeloyl-[acyl-carrier protein] methyl ester. Enoylpimeloyl-[acp] methyl ester + NADPH + H+ <=> Pimeloyl-[acyl-carrier protein] methyl ester + NADP+ (R10122, EC 1.3.1.10). Catalysed by enoyl-[acyl-carrier protein] reductase I: fabI1, fabI2, fabI3.
(10) Pimeloyl-[acyl-carrier protein] methyl ester => Pimeloyl-[acyl-carrier protein]. Reaction R09725. No gene is listed for this step.

Further reactions
  8-Amino-7-(carboxyamino)nonanoate => Dethiobiotin. 8-Amino-7-(carboxyamino)nonanoate + ATP <=> Dethiobiotin + ADP + Orthophosphate (R12934, EC 6.3.3.3). Catalysed by dethiobiotin synthetase: bioD.
  Biotin => Biotinyl-5'-AMP. ATP + Biotin <=> Diphosphate + Biotinyl-5'-AMP (R01074, EC 6.3.4.15). Catalysed by BirA family transcriptional regulator, biotin operon repressor / biotin---[acetyl-CoA-carboxylase] ligase: birA (OCA5_c20840).
  Biotinyl-5'-AMP => Holo-[carboxylase]. Biotinyl-5'-AMP + Apo-[carboxylase] <=> AMP + Holo-[carboxylase] (R05145, EC 6.3.4.15). Catalysed by BirA family transcriptional regulator, biotin operon repressor / biotin---[acetyl-CoA-carboxylase] ligase: birA.

Modules complete in this genome
  Biotin biosynthesis, pimeloyl-ACP/CoA => biotin (M00123)
